Inositol phosphate metabolism in Pseudomonas aeruginosa M18
Subsystem of AGORA2 Pseudomonas aeruginosa M18, a genome-scale metabolic model of Pseudomonas aeruginosa M18, version 2.01. It holds 9 reactions and 14 genes.
Reactions are grouped by the subsystem they have in other AGORA2 strains.

1. D-2,3-Dikety 4-deoxy-epi-inisitol dehydratase (DKDID2), EC 3.7.1.22
   D-2,3-Diketo 4-deoxy-epi-inositol + Water → 5-Deoxy glucuronic acid + proton  (cytoplasm)
   Genes: PAM18_RS10565

2. 1-Phosphatidyl-1D-Myo-Inositol-3, 4-Bisphosphate 4-Phosphohydrolase (HMR_6549), EC 3.1.3.66
   Water + 1-phosphatidyl-1D-myo-inositol 3,4-bisphosphate(5-) → 1-phosphatidyl-1D-myo-inositol 3-phosphate(3-) + hydrogenphosphate  (cytoplasm)
   Genes: PAM18_RS27060

3. Inositol-1, 4, 5-Trisphosphate 3-Kinase (MI145PK)
   ATP + 1D-myo-inositol 1,4,5-trisphosphate(6-) → ADP + proton + 1D-myo-inositol 1,3,4,5-tetrakisphosphate(8-)  (cytoplasm)
   Genes: PAM18_RS10170 or WP_003091159.1

4. Myo-Inositol 1-Phosphatase (MI1PP), EC 3.1.3.25
   Water + 1D-myo-inositol 1-phosphate(2-) → myo-inositol + hydrogenphosphate  (cytoplasm)
   Genes: PAM18_RS05685

5. Inositol-3, 4-Bisphosphate 4-Phosphatase (MI34PP), EC 3.1.3.66
   Water + 1D-myo-Inositol 3,4-bisphosphate → 1D-myo-inositol 3-phosphate(2-) + hydrogenphosphate  (cytoplasm)
   Genes: PAM18_RS27060

6. Myo-Inositol 3-Phosphatase (MI3PP), EC 3.1.3.25
   Water + 1D-myo-inositol 3-phosphate(2-) → myo-inositol + hydrogenphosphate  (cytoplasm)
   Genes: PAM18_RS05685

7. Myo-Inositol 4-Phosphatase (MI4PP), EC 3.1.3.25
   Water + 1D-myo-inositol 4-phosphate(2-) → myo-inositol + hydrogenphosphate  (cytoplasm)
   Genes: PAM18_RS05685

8. myo-Inositol-hexakisphosphate 6-phosphohydrolase (MINOHPPH)
   Water + myo-inositol hexakisphosphate(12-) ⇌ myo-inositol 1,3,4,5,6-pentakisphosphate(10-) + hydrogenphosphate  (cytoplasm)
   Genes: PAM18_RS08805 or PAM18_RS25955 or PAM18_RS01690 or PAM18_RS27655 or PAM18_RS28970 or WP_003095681.1 or PAM18_RS19865 or PAM18_RS16870

9. ATP:1-phosphatidyl-1D-myo-inositol-4-phosphate 5-phosphotransferase (PMIPPT)
   ATP + 1-phosphatidyl-1D-myo-inositol 4-phosphate(3-) ⇌ ADP + proton + phosphatidylinositol 4,5-bisphosphate  (cytoplasm)
   Genes: WP_003095833.1

Genes: PAM18_RS10565, PAM18_RS27060, PAM18_RS10170, WP_003091159.1, PAM18_RS05685, PAM18_RS08805, PAM18_RS25955, PAM18_RS01690, PAM18_RS27655, PAM18_RS28970, WP_003095681.1, PAM18_RS19865, PAM18_RS16870, WP_003095833.1